One subsystem of Path2Models BMID000000140597, a genome-scale metabolic model of Treponema pallidum (strain Nichols): 6 reactions and 2 genes.
The model assigns no subsystems; reactions are grouped by the KEGG pathway of their KEGG reaction, so a group may be only a fragment of its pathway. Arrows are two-way because the pipeline did not curate directions.

1. ATP:alpha-D-glucose 6-phosphotransferase, EC 2.7.1.1, 2.7.1.2
   H(+) + alpha-D-glucose 6-phosphate(2-) + ADP <-> ATP + alpha-D-glucose  (intracellular)
   Genes: TP0505

2. alpha-D-Glucose 6-phosphate phosphohydrolase, EC 3.1.3.9
   H2O + alpha-D-glucose 6-phosphate(2-) <-> phosphate + alpha-D-glucose  (intracellular)
   Genes: TP0505

3. ATP:D-tagatose-6-phosphate 1-phosphotransferase, EC 2.7.1.11, 2.7.1.144, 2.7.1.145, 2.7.1.56
   H(+) + D-tagatose 1,6-bisphosphate + ADP <-> ATP + D-tagatofuranose 6-phosphate(2-)  (intracellular)
   Genes: TP0108

4. CTP:D-Tagatose 6-phosphate 1-phosphotransferase, EC 2.7.1.11
   2 H(+) + D-tagatose 1,6-bisphosphate + CDP <-> CTP(3-) + D-tagatofuranose 6-phosphate(2-)  (intracellular)
   Genes: TP0108

5. UTP:D-Tagatose 6-phosphate 1-phosphotransferase, EC 2.7.1.11
   2 H(+) + D-tagatose 1,6-bisphosphate + UDP <-> UTP (3-) + D-tagatofuranose 6-phosphate(2-)  (intracellular)
   Genes: TP0108

6. ITP:D-Tagatose 6-phosphate 1-phosphotransferase, EC 2.7.1.11
   2 H(+) + D-tagatose 1,6-bisphosphate + IDP <-> ITP(3-) + D-tagatofuranose 6-phosphate(2-)  (intracellular)
   Genes: TP0108

Subsystem: Galactose metabolism